One subsystem of 774.13 (emmamglass/Bacterial_Pathogens_GENRE_Database), a genome-scale metabolic model of Bartonella bacilliformis: 7 reactions and 10 genes.
The model file names no subsystems; reactions are grouped by the subsystem or pathway that their identifiers have in BiGG, VMH, KEGG or MetaCyc, so a group may be only a fragment of its pathway.
The model names genes by KEGG entries, such as bbk:BARBAKC583_0622. These are probably homologs, not this organism's own genes.

reaction | equation | compartment | EC | gene rule | PMID
Malate Dehydrogenase (Oxaloacetate Decarboxylating) (Nadp+) | NADP + L-Malate <=> NADPH + CO2 + Pyruvate | cytosol | 1.1.1.40 | bbk:BARBAKC583_0622 or bbk:BARBAKC583_1298 | -
Ppdk | Pyruvate + ATP + Phosphate => Phosphoenolpyruvate + PPi + AMP + 2 H+ | cytosol | 2.7.9.1 | bbk:BARBAKC583_0418 | -
(R)-Lactate:ferricytochrome-c 2-oxidoreductase | 2 Cytochrome c3+ + D-Lactate <=> 2 Cytochrome c2+ + Pyruvate + 2 H+ | cytosol | 1.1.2.4 | rle:RL0959 | -
L-Lactate Dehydrogenase (Ferricytochrome) | L-Lactate + 2 Cytochrome c3+ <=> Pyruvate + 2 H+ + 2 Cytochrome c2+ | cytosol | 1.1.2.3 | bvn:BVwin_02440 or barw:BWD162_000840 or bgr:Bgr_02870 | -
ATP:acetate adenylyltransferase | ATP + Acetate => Acetyl adenylate + PPi | cytosol | 6.2.1.1 | bbk:BARBAKC583_0101 | -
Acetyl Adenylate:Coa Acetyltransferase | CoA + Acetyl adenylate <=> AMP + Acetyl-CoA + H+ | cytosol | 6.2.1.1 | bbk:BARBAKC583_0101 | -
Glyoxalase Ii | (R)-S-Lactoylglutathione + H2O <=> GSH + H+ + D-Lactate | cytosol | 3.1.2.6 | bbk:BARBAKC583_0988 or haxi:HAALTHF_35130n | -

Genes: bbk:BARBAKC583_0418, rle:RL0959, bbk:BARBAKC583_0622, bbk:BARBAKC583_1298, bvn:BVwin_02440, barw:BWD162_000840, bgr:Bgr_02870, bbk:BARBAKC583_0101, bbk:BARBAKC583_0988, haxi:HAALTHF_35130n

Subsystem: Pyruvate metabolism